Path2Models BMID000000141257: Reactions with no subsystem (part 6 of 6)
Organism: Bacillus thuringiensis (strain BMB171)
816 reactions and 728 genes.

reaction | equation | compartment | EC | gene rule | PMID
MNXR5047_i | H2O + thiamine(1+) monophosphate(2-) <-> thiamine(1+) + phosphate | intracellular | 3.1.3.2 | MetaCyc_GJBQ_4276_MONOMER | -
MNXR57101_i | H(+) + AMP + Thiamine diphosphate <-> ATP + thiamine(1+) | intracellular | 2.7.6.2 | MetaCyc_GJBQ_3640_MONOMER | -
MNXR37110_i | ATP + an N10-formyl-tetrahydrofolate + L-glutamate <-> ADP + an N10-formyl-tetrahydrofolate + phosphate | intracellular | 6.3.2.17 | MetaCyc_GJBQ_4236_MONOMER | -
MNXR37935_i | a 5,10-methylene-tetrahydrofolate + ATP + L-glutamate <-> a 5,10-methylene-tetrahydrofolate + ADP + phosphate | intracellular | 6.3.2.17 | MetaCyc_GJBQ_4236_MONOMER | -
MNXR63001_i | L-glutamate + N-acetylglutaminylglutamine amide <-> L-glutamine zwitterion + N-acetylglutaminylglutamine | intracellular | - | MetaCyc_GJBQ_14_MONOMER or MetaCyc_GJBQ_298_MONOMER | -
MNXR62014_i | H(+) + 3-phosphatidyl-1'-(3'-O-L-lysyl)glycerol + MNXM95609 <-> sn-glycerol 3-phosphate(2-) + L-lysyl-tRNA(Lys) | intracellular | 2.3.2.3 | MetaCyc_GJBQ_1412_MONOMER | -
MNXR62064_i | an MDO-6-(glycerophospho)-D-glucose + 1,2-diacyl-sn-glycerol <-> an MDO-O-glucose + sn-glycerol 3-phosphate(2-) | intracellular | 2.7.8.20 | MetaCyc_GJBQ_1367_MONOMER or MetaCyc_GJBQ_2754_MONOMER or MetaCyc_GJBQ_3550_MONOMER or MetaCyc_GJBQ_4537_MONOMER or MetaCyc_GJBQ_4972_MONOMER | -
MNXR20623_i | an MDO-6-(glycerophospho)-D-glucose + an MDO-O-glucose <-> an MDO-6-(glycerophospho)-D-glucose + an MDO-O-glucose | intracellular | 2.7.8.21 | MetaCyc_GJBQ_1367_MONOMER or MetaCyc_GJBQ_2754_MONOMER or MetaCyc_GJBQ_3550_MONOMER or MetaCyc_GJBQ_4537_MONOMER or MetaCyc_GJBQ_4972_MONOMER | -
MNXR55516_i | Ubiquinone-8 + sn-glycerol 3-phosphate(2-) <-> ubiquinol-8 + glycerone phosphate | intracellular | 1.1.5.3, 1.1.99.5 | MetaCyc_GJBQ_1023_MONOMER | -
MNXR63856_i | sn-glycerol 1-phosphate(2-) + a diacylglycerol prolipoprotein <-> a prolipoprotein + sn-glycerol 3-phosphate(2-) | intracellular | - | MetaCyc_GJBQ_5466_MONOMER or MetaCyc_GJBQ_1702_MONOMER or MetaCyc_GJBQ_4896_MONOMER | -
RXN-13805 | hexadecanedioyl-CoA: C37H60N7O19P3S + sn-glycerol 3-phosphate(2-) <-> CoA + 1-C16:0-DCA-2-LPA: C19H35O9P | intracellular | - | MetaCyc_GJBQ_2271_MONOMER or MetaCyc_GJBQ_3394_MONOMER or MetaCyc_GJBQ_3634_MONOMER | -
MNXR63889_i | H(+) + ADP + 3-(3-sn-phosphatidyl)-sn-glycerol 1-phosphate <-> ATP + sn-glycerol 3-phosphate(2-) | intracellular | - | MetaCyc_GJBQ_368_MONOMER | -
MNXR62389_i | S-adenosyl-L-homocysteine + malonyl-CoA methyl ester <-> S-adenosyl-L-methionine + malonyl-CoA | intracellular | 2.1.1.197 | - | -
S-adenosyl-L-methionine:tRNA 5-methylaminomethyl-2-thiouridine methyltransferase | H(+) + S-adenosyl-L-homocysteine + tRNA containing 5-methylaminomethyl-2-thiouridylate <-> S-adenosyl-L-methionine + a tRNA containing 5-aminomethyl-2-thiouridine | intracellular | 2.1.1.61 | MetaCyc_GJBQ_4177_MONOMER | -
MNXR64212_i | H(+) + S-adenosyl-L-homocysteine + a tRNA containing 5-methyluridine54 <-> S-adenosyl-L-methionine + a tRNA uridine54 | intracellular | 2.1.1.35 | MetaCyc_GJBQ_380_MONOMER or MetaCyc_GJBQ_483_MONOMER | -
MNXR57387_i | H(+) + N2-methylguanine1207 in 16S rRNA + S-adenosyl-L-homocysteine <-> guanine1207 in 16S rRNA + S-adenosyl-L-methionine | intracellular | 2.1.1.172 | MetaCyc_GJBQ_121_MONOMER | -
MNXR5286_i | H(+) + 2 S-adenosyl-L-homocysteine + precorrin-2(7-) <-> 2 S-adenosyl-L-methionine + uroporphyrinogen III(8-) | intracellular | 2.1.1.107 | MetaCyc_GJBQ_2031_MONOMER | -
MNXR37478_i | a DsrC protein with an intramolecular disulfide bond + hydrogen sulfide <-> [DsrC] persulfide | intracellular | - | - | -
MNXR21811_i | 3 H2O + [DsrC] persulfide <-> HSO(3)(-) + a DsrC protein with an intramolecular disulfide bond | intracellular | 1.8.99.1 | MetaCyc_GJBQ_4510_MONOMER | -
MNXR23192_i | H(+) + HSO(3)(-) <-> HSO(3)(-) | intracellular | - | - | -
MNXR61487_i | a DNA containing 6-O-methylguanine + peptidyl-cysteine <-> DNA (without 6-O-methylguanine) + a protein-S-methyl-L-cysteine | intracellular | 2.1.1.63 | MetaCyc_GJBQ_1921_MONOMER or MetaCyc_GJBQ_3529_MONOMER or MetaCyc_GJBQ_4009_MONOMER | -
MNXR24028_i | H2O + arsenite(1-) + an oxidized glutaredoxin <-> a reduced glutaredoxin + arsenate(2-) | intracellular | 1.20.4.1 | MetaCyc_GJBQ_5437_MONOMER or MetaCyc_GJBQ_2980_MONOMER or MetaCyc_GJBQ_4745_MONOMER | -
MNXR37677_i | purine ribonucleoside + arsenate(2-) <-> ribose-1-arsenate + purine nucleobase | intracellular | 2.4.2.1 | MetaCyc_GJBQ_1410_MONOMER or MetaCyc_GJBQ_3867_MONOMER | -
RXN-14029 | a purine 2'-deoxyribonucleoside: + phosphate <-> purine nucleobase + 2-deoxy-alpha-D-ribose 1-phosphate(2-) | intracellular | - | MetaCyc_GJBQ_1410_MONOMER or MetaCyc_GJBQ_3867_MONOMER | -
MNXR37237_i | purine ribonucleoside + phosphate <-> alpha-D-ribose 1-phosphate(2-) + purine nucleobase | intracellular | 2.4.2.1 | MetaCyc_GJBQ_1410_MONOMER or MetaCyc_GJBQ_3867_MONOMER | -
MNXR62083_i | H(+) + pyrimidine nucleoside + phosphate <-> alpha-D-ribose 1-phosphate(2-) + pyrimidine nucleobase | intracellular | 2.4.2.2 | MetaCyc_GJBQ_1796_MONOMER or MetaCyc_GJBQ_3866_MONOMER | -
MNXR24137_i | uracil + an AP(apurinic or apyrimidinic) site created by glycosylic bond cleavage <-> a DNA with uracil | intracellular | 3.2.2.27 | MetaCyc_GJBQ_5137_MONOMER | -
MNXR14429_i | H(+) + 2 H(+) + UMP(2-) + 2 phosphate <-> UTP (3-) + 2 H2O | intracellular | 3.1.3.2, 3.6.1.29, 3.6.1.5 | - | -
UDP-N-acetyl-D-mannosamine:N-acetyl-beta-D-glucosaminyldiphosphoundecaprenol beta-1,4-N-acetylmannosaminyltransferase | H(+) + UDP + N-acetyl-beta-D-mannosaminyl-(1->4)-N-acetyl-D-glucosaminyl undecaprenyl diphosphate <-> N-acetyl-D-glucosaminyldiphospho-ditrans,octacis-undecaprenol + UDP-N-acetyl-alpha-D-mannosamine | intracellular | 2.4.1.187 | MetaCyc_GJBQ_2689_MONOMER or MetaCyc_GJBQ_5159_MONOMER | -
MNXR61538_i | H(+) + UDP + N-acetyl-β-D-glucosaminyl-1,6-β-D-galactosyl-1,4-N-acetyl-D-glucosaminyl-[glycoprotein] <-> UDP-N-acetyl-alpha-D-glucosamine(2-) + β-D-galactosyl-1,4-N-acetyl-β-D-glucosaminyl-[glycoprotein] | intracellular | 2.4.1.150 | MetaCyc_GJBQ_3536_MONOMER or MetaCyc_GJBQ_3690_MONOMER or MetaCyc_GJBQ_4037_MONOMER or MetaCyc_GJBQ_4977_MONOMER | -
MNXR63613_i | 4 H(+) + cobalt-precorrin-2 <-> precorrin-2(7-) + Co(2+) | intracellular | 4.99.1.3 | MetaCyc_GJBQ_1377_MONOMER or MetaCyc_GJBQ_2030_MONOMER | -
MNXR22800_i | 2 a biotinylated [BCCP monomer] <-> a biotinylated [BCCP dimer] | intracellular | - | - | -
MNXR61935_i | H2O + 13-sophorosyloxydocosanoate 6',6''-diacetate <-> H(+) + acetate + 13-[O(2')-β-D-glucopyranosyl-β-D-glucopyranosyloxy]docosanoate O(6'')-acetate | intracellular | 3.1.1.6 | MetaCyc_GJBQ_1197_MONOMER or MetaCyc_GJBQ_2536_MONOMER | -
MNXR61934_i | H2O + 13-[O(2')-β-D-glucopyranosyl-β-D-glucopyranosyloxy]docosanoate O(6'')-acetate <-> H(+) + acetate + 13-[O(2')-β-D-glucopyranosyl-β-D-glucopyranosyloxy]docosanoate | intracellular | 3.1.1.6 | MetaCyc_GJBQ_1197_MONOMER or MetaCyc_GJBQ_2536_MONOMER | -
RXN-13889 | a sophorosyloxyfatty acid 6',6''-diacetate: + H2O <-> a sophorosyloxyfatty acid O(6'')-acetate: + acetate + H(+) | intracellular | - | MetaCyc_GJBQ_1197_MONOMER or MetaCyc_GJBQ_2536_MONOMER | -
RXN-13890 | a sophorosyloxyfatty acid O(6'')-acetate: + H2O <-> a sophorosyloxyfatty acid: + acetate + H(+) | intracellular | - | MetaCyc_GJBQ_1197_MONOMER or MetaCyc_GJBQ_2536_MONOMER | -
Acetic-ester acetylhydrolase | H2O + acetyl ester <-> H(+) + acetate + a primary alcohol | intracellular | 3.1.1.6 | MetaCyc_GJBQ_1197_MONOMER or MetaCyc_GJBQ_2536_MONOMER | -
phosphate-monoester phosphohydrolase | a primary alcohol + phosphate <-> phosphate monoester (0) + H2O | intracellular | 3.1.3.1, 3.1.3.2 | MetaCyc_GJBQ_4276_MONOMER or MetaCyc_GJBQ_2802_MONOMER or MetaCyc_GJBQ_4126_MONOMER | -
MNXR444_i | H2O + cis-aconitate(3-) <-> D-threo-isocitrate(3-) | intracellular | 4.2.1.3 | MetaCyc_GJBQ_3405_MONOMER | -
RXN-14047 | citrate <-> D-threo-isocitrate(3-) | intracellular | - | MetaCyc_GJBQ_3405_MONOMER | -
MNXR9881_i | 2 H2O + CTP(3-) <-> H(+) + 2 H(+) + CMP + 2 phosphate | intracellular | 3.6.1.5 | - | -
MNXR63976_i | H2O + methyl β-D-glucoside 6-phosphate <-> methanol + beta-D-glucose 6-phosphate(2-) | intracellular | 3.2.1.86 | MetaCyc_GJBQ_3545_MONOMER or MetaCyc_GJBQ_4945_MONOMER | -
MNXR61839_i | H2O + 6-phosphonato-beta-D-glucosyl-(1->4)-D-glucose(2-) <-> beta-D-glucose + beta-D-glucose 6-phosphate(2-) | intracellular | 3.2.1.86 | MetaCyc_GJBQ_3545_MONOMER or MetaCyc_GJBQ_4945_MONOMER | -
MNXR24841_i | H2O + alpha,alpha-trehalose 6-phosphate(2-) <-> beta-D-glucose + beta-D-glucose 6-phosphate(2-) | intracellular | 3.2.1.93 | MetaCyc_GJBQ_643_MONOMER | -
MNXR19759_i | beta-D-fructofuranose + beta-D-glucose 6-phosphate(2-) <-> sucrose 6(F)-phosphate(2-) + H2O | intracellular | 3.2.1.26 | MetaCyc_GJBQ_772_MONOMER | -
MNXR21002_i | H(+) + methanol + indole-3-acetate <-> methyl indole-3-acetate + H2O | intracellular | 3.1.1.1 | MetaCyc_GJBQ_2570_MONOMER or MetaCyc_GJBQ_3428_MONOMER or MetaCyc_GJBQ_4846_MONOMER | -
MNXR62209_i | H2O + methyl (-)-jasmonate <-> H(+) + methanol + jasmonate | intracellular | 3.1.1.1 | MetaCyc_GJBQ_2570_MONOMER or MetaCyc_GJBQ_3428_MONOMER or MetaCyc_GJBQ_4846_MONOMER | -
MNXR24752_i | H(+) + methanol + salicylate <-> methyl salicylate + H2O | intracellular | 3.1.1.1 | MetaCyc_GJBQ_2570_MONOMER or MetaCyc_GJBQ_3428_MONOMER or MetaCyc_GJBQ_4846_MONOMER | -
MNXR62026_i | (6S)-5,6,7,8-tetrahydrofolate + N-formylmethionyl-tRNA(fMet) <-> 10-formyltetrahydrofolate(2-) + L-methionyl-tRNA(fMet) | intracellular | 2.1.2.9 | MetaCyc_GJBQ_3647_MONOMER | -
citrate hydroxymutase | isocitrate(3-) <-> citrate | intracellular | 4.2.1.3 | BMB171_C3290 | -
3-isopropylmalate dehydratase | (2S)-2-isopropylmalate(2-) <-> (2R,3S)-3-isopropylmalate(2-) | intracellular | 4.2.1.33 | BMB171_C1240 or BMB171_C1241 or MetaCyc_GJBQ_1353_MONOMER or MetaCyc_GJBQ_1354_MONOMER | -
MNXR63002_i | 2-Hydroxy-2,4-pentadienoate <-> (3Z)-2-oxopent-3-enoate | intracellular | - | - | -
MNXR63871_i | ADP + single-stranded DNA + phosphate <-> a supercoiled duplex DNA + ATP | intracellular | - | MetaCyc_GJBQ_943_MONOMER or MetaCyc_GJBQ_1194_MONOMER or MetaCyc_GJBQ_1431_MONOMER or MetaCyc_GJBQ_2635_MONOMER or MetaCyc_GJBQ_3636_MONOMER or MetaCyc_GJBQ_5217_MONOMER | -
MNXR22398_i | 2,3-diketogulonate <-> 2-carboxy-L-xylonolactone | intracellular | - | - | -
MNXR22399_i | H2O + 2-carboxy-L-xylonolactone <-> H(+) + 2-carboxy-L-threo-pentonate | intracellular | - | - | -
MNXR22400_i | cyclic- 3,4-O-oxalyl-L-threonate <-> cyclic-2,3-O-oxalyl-L-threonate | intracellular | - | - | -
MNXR62032_i | (S)-methylmalonyl-CoA <-> (R)-methylmalonyl-CoA | intracellular | 5.1.99.1 | MetaCyc_GJBQ_1814_MONOMER | -
N-(6-aminohexanoyl)-6-aminohexanoate amidohydrolase | H2O + N-(6-aminohexanoyl)-6-aminohexanoic acid zwitterion <-> 2 6-aminohexanoic acid zwitterion | intracellular | 3.5.1.46 | MetaCyc_GJBQ_2582_MONOMER or MetaCyc_GJBQ_2859_MONOMER or MetaCyc_GJBQ_3093_MONOMER | -
MNXR21669_i | H2O + 5-chloro-4-hydroxy-2-oxopentanoate <-> 5-chloro-5-deoxy-D-ribonate | intracellular | 4.2.1.- | MetaCyc_GJBQ_1759_MONOMER | -
MNXR49336_i | peptidylproline (ω = 180) <-> peptidylproline (ω = 0) | intracellular | 5.2.1.8 | MetaCyc_GJBQ_1033_MONOMER or MetaCyc_GJBQ_1136_MONOMER or MetaCyc_GJBQ_2158_MONOMER or MetaCyc_GJBQ_2681_MONOMER or MetaCyc_GJBQ_3841_MONOMER | -
MNXR20621_i | 2 H2O + 2 a phenoxyl radical of a phenolic donor <-> a phenolic donor + hydrogen peroxide | intracellular | 1.11.1.7 | MetaCyc_GJBQ_5128_MONOMER | -
MNXR24217_i | a peptidoglycan polymer <-> a peptidoglycan polymer with GlcNAc end + a peptidoglycan polymer with 1,6-anhydromuropeptide end | intracellular | 3.2.1.- | MetaCyc_GJBQ_1639_MONOMER | -
MNXR19728_i | H2O + pullulans <-> panose | intracellular | 3.2.1.1, 3.2.1.133, 3.2.1.135, 3.2.1.54 | MetaCyc_GJBQ_3795_MONOMER | -
MNXR61929_i | cyclobutadipyrimidine <-> DNA-Adjacent-Pyrimidines | intracellular | 4.1.99.3 | MetaCyc_GJBQ_2965_MONOMER | -
MNXR20028_i | a 3'-terminal unsaturated sugar + a 5'-phosphopolynucleotide <-> a DNA containing abasic site | intracellular | 4.2.99.18 | MetaCyc_GJBQ_1492_MONOMER | -
MNXR9565_i | H(+) + H2O + guanidine + (S)-1-pyrroline-5-carboxylate <-> H(+) + N(omega)-hydroxyarginine | intracellular | 1.14.11.34 | - | -
MNXR24139_i | an AP(apurinic or apyrimidinic) site created by glycosylic bond cleavage <-> a damaged DNA (purine or pyrimidine) | intracellular | 3.2.2.23 | MetaCyc_GJBQ_4348_MONOMER | -
MNXR58022_i | H2O + 1D-myo-inositol 6-phosphate(2-) <-> myo-inositol + phosphate | intracellular | 3.1.3.25 | MetaCyc_GJBQ_3739_MONOMER | -
MNXR62244_i | myo-inositol + phosphate <-> 1D-myo-inositol (5)-monophosphate + H2O | intracellular | 3.1.3.25 | MetaCyc_GJBQ_3739_MONOMER | -
MNXR37344_i | H2O + myo-inositol monophosphate <-> myo-inositol + phosphate | intracellular | 3.1.3.25 | MetaCyc_GJBQ_3739_MONOMER | -
MNXR63326_i | H2O + 1D-myo-inositol (2) monophosphate <-> myo-inositol + phosphate | intracellular | - | - | -
MNXR63918_i | H2O + 3-trans,5-cis-tetradecadienoyl-CoA <-> H(+) + CoA + 3-trans,5-cis-tetradecadienoate | intracellular | 3.1.2.- | - | -
MNXR63919_i | 3-trans,5-cis-tetradecadienoyl-CoA <-> 2-trans,5-cis-tetradecadienoyl-CoA | intracellular | - | - | -
MNXR24269_i | H2O + 2-trans,5-cis-tetradecadienoyl-CoA <-> 3-hydroxy-5-cis-tetradecenoyl-CoA | intracellular | - | MetaCyc_GJBQ_887_MONOMER or MetaCyc_GJBQ_2176_MONOMER or MetaCyc_GJBQ_2361_MONOMER or MetaCyc_GJBQ_4289_MONOMER or MetaCyc_GJBQ_4757_MONOMER | -
MNXR20475_i | H(+) + a kanamycin-3-phosphate + ADP <-> kanamycins + ATP | intracellular | 2.7.1.95 | MetaCyc_GJBQ_2082_MONOMER or MetaCyc_GJBQ_2621_MONOMER or MetaCyc_GJBQ_2873_MONOMER | -
MNXR48354_i | a tRNA pseudouridine38-40 <-> a tRNA uridine38-40 | intracellular | 5.4.99.12 | MetaCyc_GJBQ_163_MONOMER or MetaCyc_GJBQ_484_MONOMER or MetaCyc_GJBQ_2205_MONOMER or MetaCyc_GJBQ_3591_MONOMER or MetaCyc_GJBQ_4315_MONOMER | -
MNXR24228_i | GlcNAc-1,6-anhMurNAc-L-Ala-γ-D-Glu-DAP-D-Ala + H2O <-> N-acetyl-β-D-glucosamine(anhydrous)-N-acetylmuramate + L-alanyl-gamma-D-glutamyl-meso-diaminopimelate-D-alanine | intracellular | 3.5.1.28 | MetaCyc_GJBQ_878_MONOMER or MetaCyc_GJBQ_892_MONOMER or MetaCyc_GJBQ_1440_MONOMER or MetaCyc_GJBQ_2157_MONOMER or MetaCyc_GJBQ_2640_MONOMER or MetaCyc_GJBQ_2641_MONOMER or MetaCyc_GJBQ_3044_MONOMER or MetaCyc_GJBQ_3462_MONOMER or MetaCyc_GJBQ_3479_MONOMER or MetaCyc_GJBQ_4931_MONOMER or MetaCyc_GJBQ_4932_MONOMER or MetaCyc_GJBQ_4974_MONOMER | -
MNXR20666_i | H2O + a protein-L-tyrosine phosphate <-> a [protein]-L-tyrosine + phosphate | intracellular | 3.1.3.48 | MetaCyc_GJBQ_464_MONOMER or MetaCyc_GJBQ_3137_MONOMER or MetaCyc_GJBQ_5020_MONOMER or MetaCyc_GJBQ_5061_MONOMER | -
MNXR19561_i | H(+) + ADP + a protein-L-tyrosine phosphate <-> ATP + a [protein]-L-tyrosine | intracellular | 2.7.10.1, 2.7.10.2 | MetaCyc_GJBQ_1533_MONOMER or MetaCyc_GJBQ_5021_MONOMER or MetaCyc_GJBQ_5023_MONOMER | -
MNXR49556_i | an epoxyqueuosine34 in tRNA <-> queuosine at position 34 of a tRNA | intracellular | - | MetaCyc_GJBQ_555_MONOMER | -
MNXR9193_i | a tRNA pseudouridine32 <-> a tRNA uridine32 | intracellular | 5.4.99.28 | MetaCyc_GJBQ_1171_MONOMER or MetaCyc_GJBQ_1250_MONOMER or MetaCyc_GJBQ_3673_MONOMER | -
MNXR9197_i | a 23S rRNA pseudouridine2457 <-> a 23S rRNA uridine2457 | intracellular | 5.4.99.20 | MetaCyc_GJBQ_1171_MONOMER or MetaCyc_GJBQ_1250_MONOMER or MetaCyc_GJBQ_3673_MONOMER | -
MNXR9199_i | a pseudouridine2605 in 23S rRNA <-> a 23S rRNA uridine2605 | intracellular | 5.4.99.22 | MetaCyc_GJBQ_1171_MONOMER or MetaCyc_GJBQ_1250_MONOMER or MetaCyc_GJBQ_1419_MONOMER or MetaCyc_GJBQ_3673_MONOMER | -
MNXR21745_i | a 23S rRNA pseudouridine955/2504/2580 <-> a 23S rRNA uridine955/2504/2580 | intracellular | 5.4.99.24 | MetaCyc_GJBQ_1171_MONOMER or MetaCyc_GJBQ_1250_MONOMER or MetaCyc_GJBQ_3673_MONOMER | -
MNXR9198_i | a 23S rRNA pseudouridine2604 <-> a uridine2604 in 23S rRNA | intracellular | 5.4.99.21 | MetaCyc_GJBQ_1171_MONOMER or MetaCyc_GJBQ_1250_MONOMER or MetaCyc_GJBQ_3673_MONOMER | -
MNXR21744_i | a 23S rRNA pseudouridine1911/1915/1917 <-> a 23S rRNA uridine1911/1915/1917 | intracellular | 5.4.99.23 | MetaCyc_GJBQ_1171_MONOMER or MetaCyc_GJBQ_1250_MONOMER or MetaCyc_GJBQ_3673_MONOMER | -
RXN-14006 | S-methyl-5-thio-D-ribulose 1-phosphate(2-) <-> 1-methylthio-xylulose 5-phosphate: C6H11O7PS | intracellular | - | MetaCyc_GJBQ_3816_MONOMER | -
MNXR20567_i | H(+) + N-acetyl-D-glucosamine 6-phosphate + ADP <-> N-acetyl-beta-D-glucosamine + ATP | intracellular | 2.7.1.59 | MetaCyc_GJBQ_4047_MONOMER | -
MNXR22021_i | H2O + salicyl-6-hydroxy-2-cyclohexene-on-oyl <-> H(+) + salicyl alcohol + 6-hydroxy-2-cyclohexen-one-carboxylate | intracellular | 3.1.1.1 | MetaCyc_GJBQ_2570_MONOMER or MetaCyc_GJBQ_3428_MONOMER or MetaCyc_GJBQ_4846_MONOMER | -
MNXR22022_i | H2O + benzyl-6-hydroxy-2-cyclohexene-on-oyl <-> H(+) + benzyl alcohol + 6-hydroxy-2-cyclohexen-one-carboxylate | intracellular | 3.1.1.1 | MetaCyc_GJBQ_2570_MONOMER or MetaCyc_GJBQ_3428_MONOMER or MetaCyc_GJBQ_4846_MONOMER | -
MNXR64193_i | H(+) + 6-O-(1-glycerylphosphonato)-N-acetyl-beta-D-mannosaminyl-(1->4)-N-acetyl-beta-D-glucosaminyl undecaprenyl diphosphate + CMP <-> N-acetyl-beta-D-mannosaminyl-(1->4)-N-acetyl-D-glucosaminyl undecaprenyl diphosphate + CDP-glycerol(2-) | intracellular | 2.7.8.- | - | -
MNXR37417_i | H(+) + ADP + beta-D-fructofuranose 6-phosphate(2-) <-> keto-D-fructose + ATP | intracellular | 2.7.1.4 | MetaCyc_GJBQ_771_MONOMER | -
MNXR24324_i | AMP + RNase II substrate with no poly-A tail <-> RNase II poly-A substrate mRNA | intracellular | 3.1.13.1 | MetaCyc_GJBQ_3919_MONOMER or MetaCyc_GJBQ_4845_MONOMER | -
D-ribose pyranase | beta-D-ribopyranose <-> beta-D-ribose | intracellular | 5.-.-.-, 5.4.99.-, 5.5.1.n1 | MetaCyc_GJBQ_669_MONOMER | -
MNXR24194_i | a DNA segment <-> a DNA segment in reverse orientation | intracellular | 5.99.1.- | MetaCyc_GJBQ_3563_MONOMER | -
1-Phosphatidyl-D-myo-inositol inositolphosphohydrolase (cyclic-phosphate-forming) | a 1-phosphatidyl-1D-myo-inositol <-> 1D-myo-inositol 1,2-cyclic phosphate(1-) + 1,2-diacyl-sn-glycerol | intracellular | 4.6.1.13 | MetaCyc_GJBQ_3546_MONOMER | -
MNXR63859_i | double-stranded DNA <-> a 5'-phosphooligonucleotide | intracellular | 3.1.11.5 | MetaCyc_GJBQ_4174_MONOMER | -
MNXR23438_i | H2O + 7H-purine <-> 2 H(+) + 8-hydroxypurine | intracellular | - | - | -
MNXR23439_i | H2O + 8-hydroxypurine <-> 6,8-dihydroxypurine | intracellular | - | - | -
MNXR23436_i | H2O + hypoxanthine <-> 6,8-dihydroxypurine | intracellular | - | - | -
MNXR63612_i | H2O + 6,8-dihydroxypurine <-> 4 H(+) + urate | intracellular | - | - | -
MNXR61823_i | H(+) + benzoate + 2-Hydroxy-2,4-pentadienoate <-> 2,6-dioxo-6-phenylhexa-3-enoate + H2O | intracellular | 3.7.1.8 | MetaCyc_GJBQ_3534_MONOMER | -
MNXR61689_i | H2O + chitin <-> chitodextrin | intracellular | 3.2.1.14 | MetaCyc_GJBQ_440_MONOMER | -
MNXR62582_i | H2O + chitodextrin <-> N,N'-diacetylchitobiose + chitodextrin | intracellular | 3.2.1.- | MetaCyc_GJBQ_3513_MONOMER | -
MNXR19906_i | cleaved repressor LexA <-> repressor LexA | intracellular | 3.4.21.88 | MetaCyc_GJBQ_3475_MONOMER or MetaCyc_GJBQ_3492_MONOMER | -
MNXR36879_i | chitosan <-> a chitosan fragment | intracellular | 3.2.1.132 | MetaCyc_GJBQ_2521_MONOMER | -
MNXR24195_i | 2 H(+) + N-ethylmaleimide <-> N-ethylsuccinimide | intracellular | 1.-.-.- | MetaCyc_GJBQ_3432_MONOMER | -
RXN-14026 | CMP + H2O <-> cytidine + phosphate | intracellular | - | MetaCyc_GJBQ_2951_MONOMER or MetaCyc_GJBQ_3883_MONOMER or MetaCyc_GJBQ_4731_MONOMER | -
MNXR24206_i | an insertion sequence element IS30 <-> an insertion sequence IS30 with integrated transposon | intracellular | 2.7.7.- | MetaCyc_GJBQ_5269_MONOMER or MetaCyc_GJBQ_5375_MONOMER or MetaCyc_GJBQ_5425_MONOMER or MetaCyc_GJBQ_5503_MONOMER or MetaCyc_GJBQ_408_MONOMER or MetaCyc_GJBQ_409_MONOMER or MetaCyc_GJBQ_908_MONOMER or MetaCyc_GJBQ_1506_MONOMER or MetaCyc_GJBQ_1514_MONOMER or MetaCyc_GJBQ_1515_MONOMER or MetaCyc_GJBQ_1801_MONOMER or MetaCyc_GJBQ_2221_MONOMER or MetaCyc_GJBQ_3222_MONOMER or MetaCyc_GJBQ_3223_MONOMER or MetaCyc_GJBQ_3397_MONOMER | -
MNXR62778_i | H(+) + H2O + N-methylmyosmine <-> H(+) + pseudooxynicotine | intracellular | - | - | -
MNXR62124_i | (S)-4,5-dihydroxypentane-2,3-dione <-> (2R,4S)-2-methyl-2,4-dihydroxydihydrofuran-3-one | intracellular | - | - | -
MNXR62125_i | H2O + (2R,4S)-2-methyl-2,4-dihydroxydihydrofuran-3-one <-> (2R,4S)-2-methyltetrahydrofuran-2,3,3,4-tetrol | intracellular | - | - | -
MNXR63873_i | single-stranded DNA <-> a short RNA Segment | intracellular | 2.7.7.- | MetaCyc_GJBQ_4075_MONOMER | -
MNXR19648_i | an AP(apurinic or apyrimidinic) site created by glycosylic bond cleavage <-> AP site removed from DNA | intracellular | 3.1.21.2 | MetaCyc_GJBQ_4067_MONOMER | -
MNXR23552_i | (Z)-but-2-ene-1,2,3-tricarboxylate <-> trans-2-methylaconitate | intracellular | - | - | -
MNXR2316_i | (6R)-5,10-methenyltetrahydrofolate + ADP + phosphate <-> (6S)-5-formyltetrahydrofolate(2-) + ATP | intracellular | 6.3.3.2 | MetaCyc_GJBQ_4049_MONOMER | -
ATP:D-hexose 6-phosphotransferase | H(+) + D-hexose 6-phosphate + ADP <-> D-hexose + ATP | intracellular | 2.7.1.1 | MetaCyc_GJBQ_455_MONOMER or MetaCyc_GJBQ_4047_MONOMER | -
ATP:1,6-anhydro-N-acetylmuramate 6-phosphotransferase | H2O + 1,6-anhydro-N-acetyl-beta-muramate + ATP <-> H(+) + N-acetyl-beta-muramate 6-phosphate + ADP | intracellular | 2.7.1.170 | MetaCyc_GJBQ_2269_MONOMER | -
MNXR22554_i | H(+) + urea + L-canaline <-> L-canavanine + H2O | intracellular | 3.5.3.1 | MetaCyc_GJBQ_186_MONOMER | -
MNXR24218_i | L-lysinium(1+) <-> (R)-β-lysine | intracellular | 5.4.3.- | MetaCyc_GJBQ_2142_MONOMER | -
MNXR21193_i | 2 H(+) + (5R)-5,6-dihydro-5-(thymidin-7-yl)thymidine (in DNA) <-> thymidylyl-(3'-5')-thymidylate (in DNA) | intracellular | 4.1.99.14 | MetaCyc_GJBQ_3979_MONOMER | -
MNXR62226_i | glycolaldehyde + 2-amino-6-(hydroxymethyl)-7,8-dihydropteridin-4-ol <-> 7,8-dihydromonapterin | intracellular | 4.1.2.25 | MetaCyc_GJBQ_77_MONOMER | -
MNXR62606_i | H2O + Asn-tRNA(Asn) <-> 2 H(+) + L-asparagine zwitterion + tRNA(Asn) | intracellular | 3.1.1.29 | MetaCyc_GJBQ_53_MONOMER | -
MNXR61873_i | H2O + N-substituted aminoacyl-tRNA <-> an N-substituted amino acid + polynucleotide | intracellular | 3.1.1.29 | MetaCyc_GJBQ_53_MONOMER | -
MNXR61658_i | 5S rRNA precursor + 2 H2O <-> a mature 5S-rRNA + 2 oligonucleotide | intracellular | 3.1.26.8 | MetaCyc_GJBQ_41_MONOMER | -
MNXR49662_i | cellodextrin <-> cellulose + H2O | intracellular | 3.2.1.4 | MetaCyc_GJBQ_3313_MONOMER | -
MNXR61838_i | ATP + double-stranded DNA <-> a negatively supercoiled DNA + ADP + phosphate | intracellular | 5.99.1.3 | MetaCyc_GJBQ_5_MONOMER or MetaCyc_GJBQ_6_MONOMER | -
MNXR20040_i | a negatively supercoiled DNA <-> a relaxed DNA | intracellular | 5.99.1.2 | MetaCyc_GJBQ_5381_MONOMER or MetaCyc_GJBQ_429_MONOMER or MetaCyc_GJBQ_1809_MONOMER or MetaCyc_GJBQ_3386_MONOMER or MetaCyc_GJBQ_3387_MONOMER or MetaCyc_GJBQ_3614_MONOMER | -
MNXR58744_i | H2O + N-(3-oxohexanoyl)homoserine lactone <-> H(+) + N-(3-oxohexanoyl)-L-homoserine | intracellular | 3.1.1.81 | MetaCyc_GJBQ_3249_MONOMER | -
MNXR19630_i | H2O + an acyl-homoserine lactone <-> an acyl-L-homoserine | intracellular | 3.1.1.81 | MetaCyc_GJBQ_3249_MONOMER | -
MNXR20815_i | H2O + HAI-1 <-> H(+) + N-(3-hydroxybutanoyl)-L-homoserine | intracellular | 3.1.1.81 | MetaCyc_GJBQ_3249_MONOMER | -
MNXR62919_i | H2O + phosphatidylglycerophosphate (1-octadecenoyl(9Z), 2-palmitoyl) <-> phosphate + 1-18:1-2-16:0-phosphatidylglycerol | intracellular | 3.1.3.27 | MetaCyc_GJBQ_1247_MONOMER or MetaCyc_GJBQ_2150_MONOMER or MetaCyc_GJBQ_4516_MONOMER | -
MNXR12158_i | H2O + VAI-2 <-> H(+) + N-(octanoyl)-L-homoserine | intracellular | 3.1.1.81 | MetaCyc_GJBQ_3249_MONOMER | -
MNXR12095_i | H2O + N-(3-oxododecanoyl)homoserine lactone <-> H(+) + N-(3-oxododecanoyl)-L-homoserine | intracellular | 3.1.1.81 | MetaCyc_GJBQ_3249_MONOMER | -
MNXR62139_i | H2O + N-butyryl-L-homoserine lactone <-> H(+) + N-(butyryl)-L-homoserine | intracellular | 3.1.1.81 | MetaCyc_GJBQ_3249_MONOMER | -
MNXR12096_i | H2O + AAI <-> H(+) + N-(3-oxooctanoyl)-L-homoserine | intracellular | 3.1.1.81 | MetaCyc_GJBQ_3249_MONOMER | -
beta-Lactamhydrolase | beta-lactam + H2O <-> a substituted β-amino acid | intracellular | 3.5.2.6 | MetaCyc_GJBQ_2349_MONOMER or MetaCyc_GJBQ_3237_MONOMER | -
MNXR20037_i | a cis-Δ3-decenoyl-[acp] <-> a trans-Δ2-decenoyl-[acp] | intracellular | 5.3.3.14 | - | -
MNXR24096_i | H(+) + 3-isopropenyl-6-oxoheptanoate <-> 7-hydroxy-4-isopropenyl-7-methyloxepan-2-one | intracellular | 1.14.13.105 | - | -
MNXR20792_i | (S)-4,5-dihydroxypentane-2,3-dione <-> (2S,4S)-2-methyl-2,4-dihydroxydihydrofuran-3-one | intracellular | - | - | -
MNXR20794_i | H2O + (2S,4S)-2-methyl-2,4-dihydroxydihydrofuran-3-one <-> (2S,4S)-2-methyl-2,3,3,4-tetrahydroxytetrahydrofuran | intracellular | - | - | -
MNXR9196_i | a 16S rRNA pseudouridine516 <-> a 16S rRNA uridine516 | intracellular | 5.4.99.19 | MetaCyc_GJBQ_4463_MONOMER | -
MNXR63184_i | 2-acylglycerol <-> a monoacylglycerol | intracellular | - | - | -
MNXR24190_i | a 3' half-tRNA molecule with a hydroxyl on its 5' end <-> a ligated tRNA | intracellular | 6.5.1.- | MetaCyc_GJBQ_2720_MONOMER or MetaCyc_GJBQ_4461_MONOMER | -
BIOMASS_REACTION | glycine + L-tyrosine zwitterion + L-aspartate(1-) + L-lysinium(1+) + L-threonine zwitterion + L-isoleucine zwitterion + L-leucine zwitterion + L-valine zwitterion + L-argininium(1+) + L-asparagine zwitterion + glutamate(1-) + L-glutamine zwitterion + L-proline + L-histidine zwitterion + L-alanine zwitterion + L-serine + L-cysteine zwitterion + L-methionine zwitterion + L-phenylalanine + L-tryptophan zwitterion + AMP + GMP(3-) + CMP + UMP(2-) + dAMP + dGMP(2-) + dCMP(2-) + dTMP + glycogen + ATP -> ADP + phosphate + biomass | biomass | - | - | -
MNXR63593_i | hydrogen peroxide + 2 Betanidin <-> betanidin quinone + 2 H2O + Betanidin | intracellular | 1.11.1.7 | MetaCyc_GJBQ_5128_MONOMER | -
MNXR20759_i | H(+) + 5-(methylsulfanyl)-2,3-dioxopentyl phosphate(2-) <-> 5-(methylsulfanyl)-2,3-dioxopentyl phosphate(2-) | intracellular | 5.3.2.5 | MetaCyc_GJBQ_3816_MONOMER | -
MNXR20341_i | H2O + long chain polyphosphate <-> long chain polyphosphate + phosphate | intracellular | 3.6.1.11 | MetaCyc_GJBQ_3774_MONOMER | -
MNXR20651_i | ATP + long chain polyphosphate <-> long chain polyphosphate + ADP | intracellular | 2.7.4.1 | MetaCyc_GJBQ_3773_MONOMER | -
ATP:protein phosphotransferase | ATP + protein polypeptide chain <-> a phosphoprotein + ADP | intracellular | 2.7.1.13, 2.7.11.1, 2.7.11.10, 2.7.11.11, 2.7.11.12, 2.7.11.13, 2.7.11.17, 2.7.11.21, 2.7.11.22, 2.7.11.24, 2.7.11.25, 2.7.11.30, 2.7.11.8, 2.7.11.9, 2.7.12.1, 2.7.12.2 | MetaCyc_GJBQ_1396_MONOMER or MetaCyc_GJBQ_559_MONOMER or MetaCyc_GJBQ_648_MONOMER or MetaCyc_GJBQ_990_MONOMER or MetaCyc_GJBQ_2148_MONOMER or MetaCyc_GJBQ_2497_MONOMER or MetaCyc_GJBQ_2551_MONOMER or MetaCyc_GJBQ_3643_MONOMER or MetaCyc_GJBQ_4897_MONOMER | -
Phosphoprotein phosphohydrolase | H2O + a phosphoprotein <-> protein polypeptide chain + phosphate | intracellular | 3.1.3.16 | MetaCyc_GJBQ_3644_MONOMER | -
MNXR19827_i | polypeptide <-> 2 polypeptide | intracellular | 3.4.11.-, 3.4.11.2, 3.4.21.- | MetaCyc_GJBQ_766_MONOMER or MetaCyc_GJBQ_2538_MONOMER or MetaCyc_GJBQ_3707_MONOMER | -